Results_151012_ethanol_0.25_iMM904_NADcorrected_1127_FTHFLm_g_m_n_c (tlawrence3/Tasmanian-Devil): Methionine Metabolism
Organism: Saccharomyces cerevisiae S288C
6 reactions and 5 genes.
The model file names no subsystems; reactions are grouped by the subsystem or pathway that their identifiers have in BiGG, VMH, KEGG or MetaCyc, so a group may be only a fragment of its pathway.

1. Adenosylhomocysteinase, EC 3.3.1.1
   S Adenosyl L homocysteine -> Adenosine + L_Homocysteine  (cytosol)
   Genes: SAH1 [YER043C]

2. Methionine synthase, EC 2.1.1.13
   5_Methyltetrahydrofolate + L_Homocysteine -> L_Methionine + 5 6 7 8 Tetrahydrofolate  (cytosol)
   Genes: MET6 [YER091C]

3. Cystathione b lyase  peroxisomal, EC 4.4.1.8
   L_Cystathionine -> L_Homocysteine + Pyruvate  (peroxisome)
   Genes: STR3 [YGL184C]

4. O-succinylhomoserine lyase (L-cysteine), EC 2.5.1.48
   L_Cysteine + O Succinyl L homoserine -> L_Cystathionine + Succinate  (cytosol)

5. Cystathionine b-lyase, EC 4.4.1.8
   L_Cystathionine -> L_Homocysteine + Pyruvate  (cytosol)
   Genes: IRC7 [YFR055W]

6. O succinylhomoserine lyase  elimination   reversible, EC 2.5.1.48, 4.2.99.9, 4.3.1
   O Succinyl L homoserine <-> 2_Oxobutanoate + Succinate  (cytosol)
   Genes: YML082W